AGORA2 Pseudomonas putida GB 1: Benzoate degradation
Organism: Pseudomonas putida GB 1
11 reactions and 16 genes.
Reactions are grouped by the subsystem they have in other AGORA2 strains.

1. 2-Oxo-2,5-dihydrofuran-5-acetate delta3-delat2-isomerase (25K5O2AI), EC 5.3.3.4
   Muconolactone <-> 5-Oxo-4,5-dihydrofuran-2-acetate  (cytoplasm)
   Genes: PPUTGB1_RS11275

2. 3-oxoadipate enol-lactone hydrolase (OXOAEL), EC 3.1.1.24
   5-Oxo-4,5-dihydrofuran-2-acetate + Water -> 3-Oxoadipate + proton  (cytoplasm)
   Genes: PPUTGB1_RS22435

3. 4-oxalocrotonate tautomerase (2HMCOXT), EC 5.3.2.6
   2-Hydroxymuconate <-> 4-Oxalocrotonate  (cytoplasm)
   Genes: PPUTGB1_RS11650

4. protocatechuate 3,4-dioxygenase (34DCCBR), EC 1.13.11.3
   Protocatechuate + O2 -> 3-Carboxy-cis,cis-muconate + 2 proton  (cytoplasm)
   Genes: PPUTGB1_RS23510 or PPUTGB1_RS23515

5. 2-Carboxy-2,5-dihydro-5-oxofuran-2-acetate lyase (decyclizing) (PCAB), EC 5.5.1.2
   2-Carboxy-2,5-dihydro-5-oxofuran-2-acetate <-> 3-Carboxy-cis,cis-muconate + proton  (cytoplasm)
   Genes: PPUTGB1_RS22440

6. benzoate 1,2-dioxygenase (BZ12DOX), EC 1.14.12.10
   benzoate + proton + Nicotinamide adenine dinucleotide - reduced + O2 -> cis-1,2-dihydroxycyclohexa-3,5-diene-1-carboxylate + Nicotinamide adenine dinucleotide  (cytoplasm)
   Genes: PPUTGB1_RS13675 or PPUTGB1_RS13680

7. 1,2-dihydrodihydroxybenzoate dehydrogenase (BZDIOLDH), EC 1.3.1.25
   cis-1,2-dihydroxycyclohexa-3,5-diene-1-carboxylate + Nicotinamide adenine dinucleotide -> Catechol + Carbon dioxide + proton + Nicotinamide adenine dinucleotide - reduced  (cytoplasm)
   Genes: PPUTGB1_RS13665

8. catechol 1,2-dioxygenase (CATDOX), EC 1.13.11.1
   Catechol + O2 -> cis,cis-Muconate + proton  (cytoplasm)
   Genes: PPUTGB1_RS13655 or PPUTGB1_RS11280 or PPUTGB1_RS16765

9. muconate cycloisomerase (MUCCYCI), EC 5.5.1.1
   cis,cis-Muconate + proton <-> mucolactone  (cytoplasm)
   Genes: PPUTGB1_RS11270

10. Benzoate 1,2-dioxygenase, NADP (BZ12DOXy), EC 1.14.12.10
   benzoate + proton + Nicotinamide adenine dinucleotide phosphate - reduced + O2 -> cis-1,2-dihydroxycyclohexa-3,5-diene-1-carboxylate + Nicotinamide adenine dinucleotide phosphate  (cytoplasm)
   Genes: PPUTGB1_RS13675 or PPUTGB1_RS13680

11. 4-carboxymuconolactone decarboxylase (CMLDC), EC 4.1.1.44
   2-Carboxy-2,5-dihydro-5-oxofuran-2-acetate + proton -> 5-Oxo-4,5-dihydrofuran-2-acetate + Carbon dioxide  (cytoplasm)
   Genes: PPUTGB1_RS11545 or PPUTGB1_RS04795 or PPUTGB1_RS22430